Riboflavin metabolism in Saccharomyces cerevisiae S288C
Subsystem of Model Exported from COBRA Toolbox (hongzhonglu/yeast_GEM_multi_omics_analysis), a genome-scale metabolic model of Saccharomyces cerevisiae S288C. It holds 12 reactions and 13 genes.

- D-ribulose 5-phosphate => 2-hydroxy-3-oxobutyl phosphate + formate + H+ in the cytoplasm. 3,4-dihydroxy-2-butanone-4-phosphate synthase, encoded by RIB3.
- 2-hydroxy-3-oxobutyl phosphate + 5-amino-6-(D-ribitylamino)uracil => 6,7-dimethyl-8-(1-D-ribityl)lumazine + H+ + 2 H2O + phosphate in the cytoplasm. riboflavin synthase, encoded by RIB4. model.S(601,738) curated (PR #222)
- 2 6,7-dimethyl-8-(1-D-ribityl)lumazine + H+ => 5-amino-6-(D-ribitylamino)uracil + riboflavin in the cytoplasm. riboflavin synthase, encoded by RIB5. model.S(601,739) curated (PR #222)
- ATP + riboflavin => ADP + FMN + H+ in the cytoplasm. riboflavin kinase, encoded by FMN1.
- ATP + FMN + H+ => diphosphate + FAD in the cytoplasm. FMN adenylyltransferase, encoded by FAD1.
- FMN + H2O <=> phosphate + riboflavin in the cytoplasm. riboflavin-5-phosphate phosphohydrolase, encoded by DIA3. added after new annotation (PR #142)
- FMN + H2O => phosphate + riboflavin in the cytoplasm. acid phosphatase (secreted), encoded by PHO5 or PHO11 or PHO3 or PHO12.
- GTP + 3 H2O => 2,5-diamino-4-hydroxy-6-(5-phosphoribosylamino)pyrimidine + diphosphate + formate + 2 H+ in the cytoplasm. GTP cyclohydrolase II, encoded by RIB1.
- 2,5-diamino-4-hydroxy-6-(5-phosphoribosylamino)pyrimidine + H+ + NADPH => 2,5-diamino-6-(5-phosphono)ribitylamino-4(3H)-pyrimidinone + NADP(+) in the cytoplasm. 2,5-diamino-6-ribosylamino-4(3H)-pyrimidinone 5'-phosphate reductase (NADPH), encoded by RIB7.
- 2,5-diamino-6-(5-phosphono)ribitylamino-4(3H)-pyrimidinone + H+ + H2O => 5-amino-6-(5-phosphoribitylamino)uracil + ammonium in the cytoplasm. 2,5-diamino-6-ribitylamino-4(3H)-pyrimidinone 5'-phosphate deaminase, encoded by RIB2. KEGG ID curated (PR #220)
- 5-amino-6-(5-phosphoribitylamino)uracil + H2O => 5-amino-6-(D-ribitylamino)uracil + phosphate in the cytoplasm. pyrimidine phosphatase, no gene assigned.
- ATP + riboflavin => ADP + FMN + H+ in the cytoplasm. riboflavin kinase, encoded by FMN1.

Genes: RIB2, RIB7, RIB3, PHO5, PHO11, PHO3, PHO12, FAD1, RIB1, FMN1, RIB4, RIB5, DIA3